A KEGG organism pathway
Organism: Mycobacterium paraintracellulare (Prokaryotes > Bacteria > Actinomycetota > Mycobacterium) (part 5 of 9)
Genes are placed on KEGG's reference pathway by orthology. The organism may not use every step.

## Reaction sequence 63
Step 9: FMN <=> FAD. ATP + FMN <=> Diphosphate + FAD (R00161, EC 2.7.7.2). Catalysed by riboflavin kinase / FMN adenylyltransferase: OCQ_36270.

## Reaction sequence 64 (genes listed for only part of it)
Step 1: L-Leucine <=> 4-Methyl-2-oxopentanoate. L-Leucine + 2-Oxoglutarate <=> 4-Methyl-2-oxopentanoate + L-Glutamate (R01090, EC 2.6.1.42). Catalysed by branched-chain amino acid aminotransferase: OCQ_21410.
Step 2: 4-Methyl-2-oxopentanoate + Enzyme N6-(lipoyl)lysine => [Dihydrolipoyllysine-residue (2-methylpropanoyl)transferase] S-(3-methylbutanoyl)dihydrolipoyllysine. 4-Methyl-2-oxopentanoate + Thiamin diphosphate <=> 3-Methyl-1-hydroxybutyl-ThPP + CO2 (R07601, EC 1.2.4.4). Catalysed by 2-oxoisovalerate dehydrogenase E1 component subunit alpha: OCQ_15080; 2-oxoisovalerate dehydrogenase E1 component subunit beta: OCQ_15090. Then: 3-Methyl-1-hydroxybutyl-ThPP + Enzyme N6-(lipoyl)lysine <=> [Dihydrolipoyllysine-residue (2-methylpropanoyl)transferase] S-(3-methylbutanoyl)dihydrolipoyllysine + Thiamin diphosphate (R07602, EC 1.2.4.4). Catalysed by 2-oxoisovalerate dehydrogenase E1 component subunit alpha: OCQ_15080; 2-oxoisovalerate dehydrogenase E1 component subunit beta: OCQ_15090.
Step 3: [Dihydrolipoyllysine-residue (2-methylpropanoyl)transferase] S-(3-methylbutanoyl)dihydrolipoyllysine <=> 3-Methylbutanoyl-CoA + Enzyme N6-(dihydrolipoyl)lysine. 3-Methylbutanoyl-CoA + Enzyme N6-(dihydrolipoyl)lysine <=> CoA + [Dihydrolipoyllysine-residue (2-methylpropanoyl)transferase] S-(3-methylbutanoyl)dihydrolipoyllysine (R04097, EC 2.3.1.168). Catalysed by 2-oxoisovalerate dehydrogenase E2 component (dihydrolipoyl transacylase): OCQ_15100.
Step 4: Enzyme N6-(dihydrolipoyl)lysine <=> Enzyme N6-(lipoyl)lysine. Reaction R07618 (OCQ_46880), as in step 6 of reaction sequence 4.
Step 5: From the product of step 3: 3-Methylbutanoyl-CoA <=> 3-Methylcrotonyl-CoA. 3-Methylbutanoyl-CoA + FAD <=> 3-Methylcrotonyl-CoA + FADH2 (R04095, EC 1.3.8.7). Catalysed by acyl-CoA dehydrogenase: OCQ_00320, OCQ_02690, OCQ_07870, OCQ_09720, OCQ_27260, OCQ_28540, OCQ_29300, OCQ_38930, OCQ_39860, OCQ_39950, OCQ_48060, OCQ_49530, OCQ_50700.
Step 6: 3-Methylcrotonyl-CoA <=> 3-Methylglutaconyl-CoA. ATP + 3-Methylcrotonyl-CoA + HCO3- <=> ADP + Orthophosphate + 3-Methylglutaconyl-CoA (R04138, EC 6.4.1.4). Catalysed by 3-methylcrotonyl-CoA carboxylase alpha subunit: OCQ_15040; 3-methylcrotonyl-CoA carboxylase beta subunit: OCQ_15030.
Step 7: 3-Methylglutaconyl-CoA <=> (S)-3-Hydroxy-3-methylglutaryl-CoA. Reaction R02085. No gene is listed for this step.
Step 8: (S)-3-Hydroxy-3-methylglutaryl-CoA <=> Acetoacetate. (S)-3-Hydroxy-3-methylglutaryl-CoA <=> Acetyl-CoA + Acetoacetate (R01360, EC 4.1.3.4). Catalysed by hydroxymethylglutaryl-CoA lyase: OCQ_39930.

## Reaction sequence 65 (genes listed for only part of it)
Step 1: Chorismate <=> Isochorismate (R01717, EC 5.4.4.2). Catalysed by isochorismate synthase: OCQ_41330.
Step 2: Isochorismate <=> 2-Succinyl-5-enolpyruvyl-6-hydroxy-3-cyclohexene-1-carboxylate. Isochorismate + 2-Oxoglutarate <=> 2-Succinyl-5-enolpyruvyl-6-hydroxy-3-cyclohexene-1-carboxylate + CO2 (R08165, EC 2.2.1.9). Catalysed by 2-succinyl-5-enolpyruvyl-6-hydroxy-3-cyclohexene-1-carboxylate synthase: OCQ_45860.
Step 3: 2-Succinyl-5-enolpyruvyl-6-hydroxy-3-cyclohexene-1-carboxylate <=> (1R,6R)-6-Hydroxy-2-succinylcyclohexa-2,4-diene-1-carboxylate. Reaction R08166. No gene is listed for this step.
Step 4: (1R,6R)-6-Hydroxy-2-succinylcyclohexa-2,4-diene-1-carboxylate <=> 2-Succinylbenzoate. 2-Succinylbenzoate + H2O <=> (1R,6R)-6-Hydroxy-2-succinylcyclohexa-2,4-diene-1-carboxylate (R04031, EC 4.2.1.113). Catalysed by o-succinylbenzoate synthase: OCQ_45880.
Step 5: 2-Succinylbenzoate <=> 2-Succinylbenzoyl-CoA. ATP + 2-Succinylbenzoate + CoA <=> AMP + Diphosphate + 2-Succinylbenzoyl-CoA (R04030, EC 6.2.1.26). Catalysed by o-succinylbenzoate---CoA ligase: OCQ_46000.
Step 6: 2-Succinylbenzoyl-CoA <=> 1,4-Dihydroxy-2-naphthoyl-CoA. 2-Succinylbenzoyl-CoA <=> 1,4-Dihydroxy-2-naphthoyl-CoA + H2O (R07263, EC 4.1.3.36). Catalysed by naphthoate synthase: OCQ_45940.
Step 7: 1,4-Dihydroxy-2-naphthoyl-CoA <=> 1,4-Dihydroxy-2-naphthoate. 1,4-Dihydroxy-2-naphthoyl-CoA + H2O <=> 1,4-Dihydroxy-2-naphthoate + CoA (R07262, EC 3.1.2.28). Catalysed by 1,4-dihydroxy-2-naphthoyl-CoA hydrolase: OCQ_25540.
Step 8: 1,4-Dihydroxy-2-naphthoate + all-trans-Polyprenyl diphosphate <=> Demethylmenaquinol. all-trans-Polyprenyl diphosphate + 1,4-Dihydroxy-2-naphthoate <=> Demethylmenaquinol + Diphosphate + CO2 (R10757, EC 2.5.1.74). Catalysed by 1,4-dihydroxy-2-naphthoate polyprenyltransferase: OCQ_46090.
Step 9: Demethylmenaquinol <=> Menaquinol. Demethylmenaquinol + S-Adenosyl-L-methionine <=> Menaquinol + S-Adenosyl-L-homocysteine (R09736, EC 2.1.1.163). Catalysed by demethylmenaquinone methyltransferase / 2-methoxy-6-polyprenyl-1,4-benzoquinol methylase: OCQ_45820.

## Reaction sequence 66 (genes listed for only part of it)
Step 1: Phosphoenolpyruvate + D-Erythrose 4-phosphate <=> 2-Dehydro-3-deoxy-D-arabino-heptonate 7-phosphate. Phosphoenolpyruvate + D-Erythrose 4-phosphate + H2O <=> 2-Dehydro-3-deoxy-D-arabino-heptonate 7-phosphate + Orthophosphate (R01826, EC 2.5.1.54). Catalysed by 3-deoxy-7-phosphoheptulonate synthase: OCQ_18590, OCQ_21740.
Step 2: 2-Dehydro-3-deoxy-D-arabino-heptonate 7-phosphate <=> 3-Dehydroquinate. 2-Dehydro-3-deoxy-D-arabino-heptonate 7-phosphate <=> 3-Dehydroquinate + Orthophosphate (R03083, EC 4.2.3.4). Catalysed by 3-dehydroquinate synthase: OCQ_33700.
Step 3: 3-Dehydroquinate <=> 3-Dehydroshikimate. 3-Dehydroquinate <=> 3-Dehydroshikimate + H2O (R03084, EC 4.2.1.10). Catalysed by 3-dehydroquinate dehydratase II: OCQ_33690.
Step 4: 3-Dehydroshikimate <=> Shikimate. Reaction R02413. No gene is listed for this step.
Step 5: Shikimate <=> Shikimate 3-phosphate. ATP + Shikimate <=> ADP + Shikimate 3-phosphate (R02412, EC 2.7.1.71). Catalysed by shikimate kinase: OCQ_33710.
Step 6: Shikimate 3-phosphate <=> 5-O-(1-Carboxyvinyl)-3-phosphoshikimate. Phosphoenolpyruvate + Shikimate 3-phosphate <=> Orthophosphate + 5-O-(1-Carboxyvinyl)-3-phosphoshikimate (R03460, EC 2.5.1.19). Catalysed by 3-phosphoshikimate 1-carboxyvinyltransferase: OCQ_41550.
Step 7: 5-O-(1-Carboxyvinyl)-3-phosphoshikimate <=> Chorismate. 5-O-(1-Carboxyvinyl)-3-phosphoshikimate <=> Chorismate + Orthophosphate (R01714, EC 4.2.3.5). Catalysed by chorismate synthase: OCQ_33720.

## Reaction sequence 67
Step 1: L-Glutamine <=> Carbamoyl phosphate. 2 ATP + L-Glutamine + HCO3- + H2O <=> 2 ADP + Orthophosphate + L-Glutamate + Carbamoyl phosphate (R00575, EC 6.3.5.5). Catalysed by carbamoyl-phosphate synthase large subunit: OCQ_33480; carbamoyl-phosphate synthase small subunit: OCQ_33490.
Step 2: Carbamoyl phosphate <=> N-Carbamoyl-L-aspartate. Carbamoyl phosphate + L-Aspartate <=> Orthophosphate + N-Carbamoyl-L-aspartate (R01397, EC 2.1.3.2). Catalysed by aspartate carbamoyltransferase catalytic subunit: OCQ_33520.
Step 3: N-Carbamoyl-L-aspartate <=> (S)-Dihydroorotate. (S)-Dihydroorotate + H2O <=> N-Carbamoyl-L-aspartate (R01993, EC 3.5.2.3). Catalysed by dihydroorotase: OCQ_33510.
Step 4: (S)-Dihydroorotate <=> Orotate. (S)-Dihydroorotate + Quinone <=> Orotate + Hydroquinone (R01868, EC 1.3.5.2). Catalysed by dihydroorotate dehydrogenase: OCQ_22080.
Step 5: Orotate + 5-Phospho-alpha-D-ribose 1-diphosphate <=> Orotidine 5'-phosphate. Orotidine 5'-phosphate + Diphosphate <=> Orotate + 5-Phospho-alpha-D-ribose 1-diphosphate (R01870, EC 2.4.2.10). Catalysed by orotate phosphoribosyltransferase: OCQ_48030.
Step 6: Orotidine 5'-phosphate <=> UMP. Orotidine 5'-phosphate <=> UMP + CO2 (R00965, EC 4.1.1.23). Catalysed by orotidine-5'-phosphate decarboxylase: OCQ_33470.

## Reaction sequence 68
Step 1: 5-Amino-6-(1-D-ribitylamino)uracil <=> 5-Amino-5-(4-hydroxybenzyl)-6-(D-ribitylimino)-5,6-dihydrouracil. 5-Amino-6-(1-D-ribitylamino)uracil + L-Tyrosine + S-Adenosyl-L-methionine <=> 5-Amino-5-(4-hydroxybenzyl)-6-(D-ribitylimino)-5,6-dihydrouracil + Iminoglycine + L-Methionine + 5'-Deoxyadenosine (R12161, EC 2.5.1.147). Catalysed by FO synthase: OCQ_12250, OCQ_17070.
Step 2: 5-Amino-5-(4-hydroxybenzyl)-6-(D-ribitylimino)-5,6-dihydrouracil <=> 7,8-Didemethyl-8-hydroxy-5-deazariboflavin. 5-Amino-5-(4-hydroxybenzyl)-6-(D-ribitylimino)-5,6-dihydrouracil + S-Adenosyl-L-methionine <=> 7,8-Didemethyl-8-hydroxy-5-deazariboflavin + Ammonia + L-Methionine + 5'-Deoxyadenosine (R12162, EC 4.3.1.32). Catalysed by FO synthase: OCQ_12250, OCQ_17070.
Step 3: New starting compound: (2S)-2-Phospholactate <=> (2S)-Lactyl-2-diphospho-5'-guanosine. (2S)-2-Phospholactate + GTP <=> (2S)-Lactyl-2-diphospho-5'-guanosine + Diphosphate (R09397, EC 2.7.7.68). Catalysed by 2-phospho-L-lactate/phosphoenolpyruvate guanylyltransferase: OCQ_37720.
Step 4: (2S)-Lactyl-2-diphospho-5'-guanosine + 7,8-Didemethyl-8-hydroxy-5-deazariboflavin <=> Coenzyme F420-0. 7,8-Didemethyl-8-hydroxy-5-deazariboflavin + (2S)-Lactyl-2-diphospho-5'-guanosine <=> Coenzyme F420-0 + GMP (R09398, EC 2.7.8.28). Catalysed by LPPG:FO 2-phospho-L-lactate transferase: OCQ_42100.
Step 5: Coenzyme F420-0 <=> Coenzyme F420-1. Coenzyme F420-0 + GTP + L-Glutamate <=> Coenzyme F420-1 + GDP + Orthophosphate (R09399, EC 6.3.2.31). Catalysed by dehydro coenzyme F420 reductase / coenzyme F420-0:L-glutamate ligase / coenzyme F420-1:gamma-L-glutamate ligase: OCQ_42110.
Step 6: Coenzyme F420-1 <=> Coenzyme F420. Coenzyme F420-1 + GTP + L-Glutamate <=> Coenzyme F420 + GDP + Orthophosphate (R09400, EC 6.3.2.34). Catalysed by dehydro coenzyme F420 reductase / coenzyme F420-0:L-glutamate ligase / coenzyme F420-1:gamma-L-glutamate ligase: OCQ_42110.

## Reaction sequence 69 (genes listed for only part of it)
Step 1: Sulfur-carrier protein <=> Adenylyl-[sulfur-carrier protein]. Reaction R07459. No gene is listed for this step.
Step 2: Adenylyl-[sulfur-carrier protein] <=> Thiocarboxy-[sulfur-carrier protein]. Reaction R07461. No gene is listed for this step.
Step 3: New starting compound: Glycine <=> Iminoglycine. Glycine + Oxygen <=> Iminoglycine + Hydrogen peroxide (R07463, EC 1.4.3.19). Catalysed by glycine oxidase: OCQ_47640.
Step 4: 1-Deoxy-D-xylulose 5-phosphate + Iminoglycine + Thiocarboxy-[sulfur-carrier protein] <=> 2-[(2R,5Z)-2-Carboxy-4-methylthiazol-5(2H)-ylidene]ethyl phosphate. 1-Deoxy-D-xylulose 5-phosphate + Iminoglycine + Thiocarboxy-[sulfur-carrier protein] <=> 2-[(2R,5Z)-2-Carboxy-4-methylthiazol-5(2H)-ylidene]ethyl phosphate + Sulfur-carrier protein + 2 H2O (R10247, EC 2.8.1.10). Catalysed by thiazole synthase: OCQ_47620.
Step 5: 2-[(2R,5Z)-2-Carboxy-4-methylthiazol-5(2H)-ylidene]ethyl phosphate <=> 2-(2-Carboxy-4-methylthiazol-5-yl)ethyl phosphate. Reaction R09977. No gene is listed for this step.
Step 6: New starting compound: Aminoimidazole ribotide <=> 4-Amino-2-methyl-5-(phosphooxymethyl)pyrimidine. Aminoimidazole ribotide + S-Adenosyl-L-methionine <=> 4-Amino-2-methyl-5-(phosphooxymethyl)pyrimidine + 5'-Deoxyadenosine + L-Methionine + Formate + CO (R03472, EC 4.1.99.17). Catalysed by phosphomethylpyrimidine synthase: OCQ_47400.
Step 7: 4-Amino-2-methyl-5-(phosphooxymethyl)pyrimidine <=> 4-Amino-5-hydroxymethyl-2-methylpyrimidine diphosphate. ATP + 4-Amino-2-methyl-5-(phosphooxymethyl)pyrimidine <=> ADP + 4-Amino-5-hydroxymethyl-2-methylpyrimidine diphosphate (R04509, EC 2.7.4.7). Catalysed by hydroxymethylpyrimidine/phosphomethylpyrimidine kinase: OCQ_47410.
Step 8: 4-Amino-5-hydroxymethyl-2-methylpyrimidine diphosphate + 2-(2-Carboxy-4-methylthiazol-5-yl)ethyl phosphate <=> Thiamin monophosphate. 4-Amino-5-hydroxymethyl-2-methylpyrimidine diphosphate + 2-(2-Carboxy-4-methylthiazol-5-yl)ethyl phosphate <=> Thiamin monophosphate + Diphosphate + CO2 (R10712, EC 2.5.1.3). Catalysed by thiamine-phosphate pyrophosphorylase: OCQ_47650.
Step 9: Thiamin monophosphate <=> Thiamin diphosphate. ATP + Thiamin monophosphate <=> ADP + Thiamin diphosphate (R00617, EC 2.7.4.16). Catalysed by thiamine-monophosphate kinase: OCQ_37680.

## Reaction sequence 70 (genes listed for only part of it)
Step 1: Chorismate <=> Anthranilate. Chorismate + Ammonia <=> Anthranilate + Pyruvate + H2O (R00985, EC 4.1.3.27). Catalysed by anthranilate synthase component I: OCQ_30860. Alternatively: Chorismate + L-Glutamine <=> Anthranilate + Pyruvate + L-Glutamate (R00986, EC 4.1.3.27). Catalysed by anthranilate synthase component I: OCQ_30860.
Step 2: Anthranilate <=> N-(5-Phospho-D-ribosyl)anthranilate. Reaction R01073. No gene is listed for this step.
Step 3: N-(5-Phospho-D-ribosyl)anthranilate <=> 1-(2-Carboxyphenylamino)-1-deoxy-D-ribulose 5-phosphate (R03509, EC 5.3.1.24). Catalysed by phosphoribosyl isomerase A: OCQ_30920.
Step 4: 1-(2-Carboxyphenylamino)-1-deoxy-D-ribulose 5-phosphate <=> Indoleglycerol phosphate. 1-(2-Carboxyphenylamino)-1-deoxy-D-ribulose 5-phosphate <=> Indoleglycerol phosphate + CO2 + H2O (R03508, EC 4.1.1.48). Catalysed by indole-3-glycerol phosphate synthase: OCQ_30840.
Step 5: Indoleglycerol phosphate <=> L-Tryptophan. L-Serine + Indoleglycerol phosphate <=> L-Tryptophan + D-Glyceraldehyde 3-phosphate + H2O (R02722, EC 4.2.1.20). Catalysed by tryptophan synthase alpha chain: OCQ_30820; tryptophan synthase beta chain: OCQ_30830.

## Reaction sequence 71 (genes listed for only part of it)
Step 1: D-Glucose 1-phosphate <=> ADP-glucose. Reaction R00948 (OCQ_12650), as in step 3 of reaction sequence 43.
Step 2: ADP-glucose <=> Amylose. Reaction R02421. No gene is listed for this step.
Step 3: Amylose <=> Starch. Reaction R02110 (OCQ_13770, OCQ_38200), as in step 5 of reaction sequence 43.
Step 4: Starch <=> Maltodextrin. Starch + n H2O <=> (n+1) Maltodextrin (R11261, EC 3.2.1.68). Catalysed by isoamylase: OCQ_31200, OCQ_40580.
Step 5: Maltodextrin <=> 1-alpha-D-[(1->4)-alpha-D-Glucosyl](n-1)-alpha-D-glucopyranoside (R01824, EC 5.4.99.15). Catalysed by (1->4)-alpha-D-glucan 1-alpha-D-glucosylmutase: OCQ_31210.
Step 6: 1-alpha-D-[(1->4)-alpha-D-Glucosyl](n-1)-alpha-D-glucopyranoside <=> alpha,alpha-Trehalose. 1-alpha-D-[(1->4)-alpha-D-Glucosyl](n-1)-alpha-D-glucopyranoside + H2O <=> alpha,alpha-Trehalose + Maltodextrin (R11256, EC 3.2.1.141). Catalysed by maltooligosyltrehalose trehalohydrolase: OCQ_31220.

## Reaction sequence 72 (genes listed for only part of it)
Step 1: GTP <=> (8S)-3',8-Cyclo-7,8-dihydroguanosine 5'-triphosphate. GTP + S-Adenosyl-L-methionine + Reduced acceptor <=> (8S)-3',8-Cyclo-7,8-dihydroguanosine 5'-triphosphate + 5'-Deoxyadenosine + L-Methionine + Acceptor (R09394, EC 4.1.99.22). Catalysed by GTP 3',8-cyclase: OCQ_08810.
Step 2: (8S)-3',8-Cyclo-7,8-dihydroguanosine 5'-triphosphate <=> Precursor Z. (8S)-3',8-Cyclo-7,8-dihydroguanosine 5'-triphosphate + H2O <=> Precursor Z + Diphosphate (R11372, EC 4.6.1.17). Catalysed by cyclic pyranopterin monophosphate synthase: OCQ_08760.
Step 3: Precursor Z <=> Molybdopterin. Precursor Z + 2 Thiocarboxy-[sulfur-carrier protein] <=> Molybdopterin + 2 Sulfur-carrier protein (R09395, EC 2.8.1.12). Catalysed by molybdopterin synthase catalytic subunit: OCQ_08780.
Step 4: Molybdopterin <=> Adenylated molybdopterin. Reaction R09726. No gene is listed for this step.
Step 5: Adenylated molybdopterin <=> Molybdoenzyme molybdenum cofactor. Adenylated molybdopterin + Molybdate <=> Molybdoenzyme molybdenum cofactor + AMP + H2O (R09735, EC 2.10.1.1). Catalysed by molybdopterin molybdotransferase: OCQ_09860, OCQ_47170.

## Reaction sequence 73
Step 1: Chorismate <=> Prephenate (R01715, EC 5.4.99.5). Catalysed by chorismate mutase: OCQ_09500, OCQ_25070.
Step 2: Prephenate <=> Phenylpyruvate. Prephenate <=> Phenylpyruvate + H2O + CO2 (R01373, EC 4.2.1.51). Catalysed by prephenate dehydratase: OCQ_01930.
Step 3: Phenylpyruvate <=> L-Phenylalanine. L-Phenylalanine + 2-Oxoglutarate <=> Phenylpyruvate + L-Glutamate (R00694, EC 2.6.1.9). Catalysed by histidinol-phosphate aminotransferase: OCQ_02550, OCQ_21050, OCQ_30950, OCQ_44230.

## Reaction sequence 74
Step 1: Chorismate <=> Prephenate. Reaction R01715 (OCQ_09500, OCQ_25070), as in step 1 of reaction sequence 73.
Step 2: Prephenate <=> 3-(4-Hydroxyphenyl)pyruvate. Prephenate + NAD+ <=> 3-(4-Hydroxyphenyl)pyruvate + CO2 + NADH + H+ (R01728, EC 1.3.1.12). Catalysed by prephenate dehydrogenase: OCQ_02810.
Step 3: 3-(4-Hydroxyphenyl)pyruvate <=> L-Tyrosine. L-Tyrosine + 2-Oxoglutarate <=> 3-(4-Hydroxyphenyl)pyruvate + L-Glutamate (R00734, EC 2.6.1.9). Catalysed by histidinol-phosphate aminotransferase: OCQ_02550, OCQ_21050, OCQ_30950, OCQ_44230.

## Reaction sequence 75 (genes listed for only part of it)
Step 1: L-Methionine <=> S-Adenosyl-L-methionine. Orthophosphate + Diphosphate + S-Adenosyl-L-methionine <=> ATP + L-Methionine + H2O (R00177, EC 2.5.1.6). Catalysed by S-adenosylmethionine synthetase: OCQ_33410.
Step 2: S-Adenosyl-L-methionine <=> S-Adenosyl-L-homocysteine. Reaction R04858. No gene is listed for this step.
Step 3: S-Adenosyl-L-homocysteine <=> L-Homocysteine. S-Adenosyl-L-homocysteine + H2O <=> Adenosine + L-Homocysteine (R00192, EC 3.13.2.1). Catalysed by adenosylhomocysteinase: OCQ_41970.
Step 4: L-Serine + L-Homocysteine <=> L-Cystathionine. Reaction R01290 (OCQ_11090), as in step 1 of reaction sequence 54.

## Reaction sequence 76 (genes listed for only part of it)
Step 1: Tetrahydrofolate <=> 5,10-Methylenetetrahydrofolate. 5,10-Methylenetetrahydrofolate + Glycine + H2O <=> Tetrahydrofolate + L-Serine (R00945, EC 2.1.2.1). Catalysed by glycine hydroxymethyltransferase: OCQ_11220.
Step 2: 5,10-Methylenetetrahydrofolate <=> 5,10-Methenyltetrahydrofolate. 5,10-Methylenetetrahydrofolate + NADP+ <=> 5,10-Methenyltetrahydrofolate + NADPH (R01220, EC 1.5.1.5). Catalysed by methylenetetrahydrofolate dehydrogenase (NADP+) / methenyltetrahydrofolate cyclohydrolase: OCQ_43150.
Step 3: 5,10-Methenyltetrahydrofolate <=> 10-Formyltetrahydrofolate. 5,10-Methenyltetrahydrofolate + H2O <=> 10-Formyltetrahydrofolate + H+ (R01655, EC 3.5.4.9). Catalysed by methylenetetrahydrofolate dehydrogenase (NADP+) / methenyltetrahydrofolate cyclohydrolase: OCQ_43150.
Step 4: 10-Formyltetrahydrofolate <=> Tetrahydrofolate. Reaction R00943. No gene is listed for this step.

## Reaction sequence 77 (genes listed for only part of it)
Step 1: Nitrate <=> Nitrite. Reaction R00798 (OCQ_12160, OCQ_12170, OCQ_12190), as in step 1 of reaction sequence 49.
Step 2: Nitrite <=> Nitric oxide. Nitric oxide + H2O + Ferricytochrome c <=> Nitrite + Ferrocytochrome c + H+ (R00783, EC 1.7.2.1). Catalysed by nitrite reductase (NO-forming): OCQ_18170. Alternatively: Nitric oxide + H2O + Oxidized azurin <=> Nitrite + Reduced azurin + H+ (R00785, EC 1.7.2.1). Catalysed by nitrite reductase (NO-forming): OCQ_18170.
Step 3: Nitric oxide <=> Nitrous oxide. Reaction R00294. No gene is listed for this step.
Step 4: Nitrous oxide <=> Nitrogen. Reaction R02804. No gene is listed for this step.

## Reaction sequence 78 (genes listed for only part of it)
Step 1: Pyruvate <=> (R)-2-Methylmalate. Reaction R07399. No gene is listed for this step.
Step 2: (R)-2-Methylmalate <=> 2-Methylmaleate. (R)-2-Methylmalate <=> 2-Methylmaleate + H2O (R03896, EC 4.2.1.35). Catalysed by 3-isopropylmalate/(R)-2-methylmalate dehydratase large subunit: OCQ_37780; 3-isopropylmalate/(R)-2-methylmalate dehydratase small subunit: OCQ_37770.
Step 3: 2-Methylmaleate <=> D-erythro-3-Methylmalate. 2-Methylmaleate + H2O <=> D-erythro-3-Methylmalate (R03898, EC 4.2.1.35). Catalysed by 3-isopropylmalate/(R)-2-methylmalate dehydratase large subunit: OCQ_37780; 3-isopropylmalate/(R)-2-methylmalate dehydratase small subunit: OCQ_37770.
Step 4: D-erythro-3-Methylmalate <=> 2-Oxobutanoate. 2-Oxobutanoate + CO2 + NADH + H+ <=> D-erythro-3-Methylmalate + NAD+ (R00994, EC 1.1.1.85). Catalysed by 3-isopropylmalate dehydrogenase: OCQ_37850.

## Reaction sequence 79 (genes listed for only part of it)
Step 1: 5-(2-Hydroxyethyl)-4-methylthiazole <=> 4-Methyl-5-(2-phosphooxyethyl)thiazole. Reaction R04448. No gene is listed for this step.
Step 2: New starting compound: 4-Amino-5-hydroxymethyl-2-methylpyrimidine <=> 4-Amino-2-methyl-5-(phosphooxymethyl)pyrimidine. ATP + 4-Amino-5-hydroxymethyl-2-methylpyrimidine <=> ADP + 4-Amino-2-methyl-5-(phosphooxymethyl)pyrimidine (R03471, EC 2.7.1.49). Catalysed by hydroxymethylpyrimidine/phosphomethylpyrimidine kinase: OCQ_47410.
Step 3: 4-Amino-2-methyl-5-(phosphooxymethyl)pyrimidine <=> 4-Amino-5-hydroxymethyl-2-methylpyrimidine diphosphate. Reaction R04509 (OCQ_47410), as in step 7 of reaction sequence 69.
Step 4: 4-Amino-5-hydroxymethyl-2-methylpyrimidine diphosphate + 4-Methyl-5-(2-phosphooxyethyl)thiazole <=> Thiamin monophosphate. 4-Amino-5-hydroxymethyl-2-methylpyrimidine diphosphate + 4-Methyl-5-(2-phosphooxyethyl)thiazole <=> Diphosphate + Thiamin monophosphate (R03223, EC 2.5.1.3). Catalysed by thiamine-phosphate pyrophosphorylase: OCQ_47650.

## Reaction sequence 80 (genes listed for only part of it)
Step 1: Sedoheptulose 7-phosphate <=> D-glycero-alpha-D-manno-Heptose 7-phosphate (R09769, EC 5.3.1.28). Catalysed by D-sedoheptulose 7-phosphate isomerase: OCQ_10010.
Step 2: D-glycero-alpha-D-manno-Heptose 7-phosphate <=> D-glycero-alpha-D-manno-Heptose 1,7-bisphosphate. D-glycero-alpha-D-manno-Heptose 7-phosphate + ATP <=> D-glycero-alpha-D-manno-Heptose 1,7-bisphosphate + ADP (R09770, EC 2.7.1.168). Catalysed by D-glycero-alpha-D-manno-heptose-7-phosphate kinase: OCQ_10000.
Step 3: D-glycero-alpha-D-manno-Heptose 1,7-bisphosphate <=> D-glycero-alpha-D-manno-Heptose 1-phosphate. D-glycero-alpha-D-manno-Heptose 1,7-bisphosphate + H2O <=> D-glycero-alpha-D-manno-Heptose 1-phosphate + Orthophosphate (R09771, EC 3.1.3.83). Catalysed by D-glycero-D-manno-heptose 1,7-bisphosphate phosphatase: OCQ_10020.
Step 4: D-glycero-alpha-D-manno-Heptose 1-phosphate <=> GDP-D-glycero-alpha-D-manno-heptose. Reaction R09772. No gene is listed for this step.

## Reaction sequence 81 (genes listed for only part of it)
Step 1: L-Arginine <=> Agmatine. L-Arginine <=> Agmatine + CO2 (R00566, EC 4.1.1.19). Catalysed by arginine decarboxylase: OCQ_18820.
Step 2: Agmatine <=> Putrescine. Reaction R01157. No gene is listed for this step.
Step 3: New starting compound: S-Adenosyl-L-methionine <=> S-Adenosylmethioninamine. Reaction R00178. No gene is listed for this step.
Step 4: S-Adenosylmethioninamine + Putrescine <=> Spermidine. S-Adenosylmethioninamine + Putrescine <=> 5'-Methylthioadenosine + Spermidine (R01920, EC 2.5.1.16). Catalysed by spermidine synthase: OCQ_34300.

## Reaction sequence 82 (genes listed for only part of it)
Step 1: Putrescine <=> N-Acetylputrescine. Reaction R01156. No gene is listed for this step.
Step 2: N-Acetylputrescine <=> N4-Acetylaminobutanal. N-Acetylputrescine + H2O + Oxygen <=> N4-Acetylaminobutanal + Ammonia + Hydrogen peroxide (R04025, EC 1.4.3.4). Catalysed by monoamine oxidase: OCQ_11620, OCQ_40230.
Step 3: N4-Acetylaminobutanal <=> 4-Acetamidobutanoate. N4-Acetylaminobutanal + NAD+ + H2O <=> 4-Acetamidobutanoate + NADH + H+ (R05050, EC 1.2.1.3). Catalysed by aldehyde dehydrogenase (NAD+): OCQ_06200, OCQ_08280, OCQ_11820, OCQ_12480, OCQ_14770, OCQ_16620, OCQ_17710, OCQ_20420, OCQ_28090, OCQ_28270, OCQ_29170, OCQ_35100, OCQ_49670, OCQ_50730, OCQ_51300.
Step 4: 4-Acetamidobutanoate <=> 4-Aminobutanoate. Reaction R01987. No gene is listed for this step.

## Reaction sequence 83
Step 1: Starch <=> D-Glucose 1-phosphate. Starch + Orthophosphate <=> Amylose + D-Glucose 1-phosphate (R02111, EC 2.4.1.1). Catalysed by glycogen phosphorylase: OCQ_13800; 4-alpha-glucanotransferase: OCQ_26220.
Step 2: D-Glucose 1-phosphate <=> D-Glucose 6-phosphate (R08639, EC 5.4.2.2). Catalysed by phosphoglucomutase: OCQ_39260.

## Reaction sequence 84 (genes listed for only part of it)
Step 1: D-Glucose 1-phosphate <=> CDP-glucose. CTP + D-Glucose 1-phosphate <=> Diphosphate + CDP-glucose (R00956, EC 2.7.7.33). Catalysed by glucose-1-phosphate cytidylyltransferase: OCQ_31660.
Step 2: CDP-glucose <=> CDP-4-dehydro-6-deoxy-D-glucose. CDP-glucose <=> CDP-4-dehydro-6-deoxy-D-glucose + H2O (R02426, EC 4.2.1.45). Catalysed by CDP-glucose 4,6-dehydratase: OCQ_31670.
Step 3: CDP-4-dehydro-6-deoxy-D-glucose <=> CDP-4-dehydro-3,6-dideoxy-D-glucose. Reaction R03391 or R03392. No gene is listed for this step.
Step 4: CDP-4-dehydro-3,6-dideoxy-D-glucose <=> CDP-abequose. Reaction R08711. No gene is listed for this step.

## Further reactions
* (25R)-3alpha,7alpha,12alpha-Trihydroxy-5beta-cholestan-26-oyl-CoA <=> (25S)-3alpha,7alpha,12alpha-Trihydroxy-5beta-cholestan-26-oyl-CoA (R08734, EC 5.1.99.4). Catalysed by alpha-methylacyl-CoA racemase: OCQ_08570, OCQ_11970, OCQ_28560, OCQ_38920.
* (25R)-3alpha,7alpha-Dihydroxy-5beta-cholestanoyl-CoA <=> (25S)-3alpha,7alpha-Dihydroxy-5beta-cholestanoyl-CoA (R08739, EC 5.1.99.4). Catalysed by alpha-methylacyl-CoA racemase: OCQ_08570, OCQ_11970, OCQ_28560, OCQ_38920.
* Obtusifoliol <=> 4alpha-Methyl-5alpha-ergosta-8,14,24(28)-trien-3beta-ol. Obtusifoliol + 3 [Reduced NADPH---hemoprotein reductase] + 3 Oxygen <=> 4alpha-Methyl-5alpha-ergosta-8,14,24(28)-trien-3beta-ol + Formate + 3 [Oxidized NADPH---hemoprotein reductase] + 4 H2O (R05731, EC 1.14.14.154). Catalysed by sterol 14alpha-demethylase: OCQ_06160.
* 3-Hydroxypropionyl-CoA <=> Propenoyl-CoA. 3-Hydroxypropionyl-CoA <=> Propenoyl-CoA + H2O (R03045, EC 4.2.1.17). Catalysed by enoyl-CoA hydratase: OCQ_11020, OCQ_15110, OCQ_32220, OCQ_38520; 3-hydroxyacyl-CoA dehydrogenase / enoyl-CoA hydratase / 3-hydroxybutyryl-CoA epimerase: OCQ_08620.
* Propenoyl-CoA <=> Propanoyl-CoA. Propanoyl-CoA + NADP+ <=> Propenoyl-CoA + NADPH + H+ (R00919, EC 1.3.1.-). Catalysed by acrylyl-CoA reductase (NADPH): OCQ_39880.
* 2-Methylfumaryl-CoA <=> 3-Methylfumaryl-CoA (R09283, EC 5.4.1.3). Catalysed by 2-methylfumaryl-CoA isomerase: OCQ_14040.
* Lanosterol <=> 4,4-Dimethyl-5alpha-cholesta-8,14,24-trien-3beta-ol. Lanosterol + 3 [Reduced NADPH---hemoprotein reductase] + 3 Oxygen <=> 4,4-Dimethyl-5alpha-cholesta-8,14,24-trien-3beta-ol + Formate + 3 [Oxidized NADPH---hemoprotein reductase] + 4 H2O (R05640, EC 1.14.14.154). Catalysed by sterol 14alpha-demethylase: OCQ_06160.
* 2-Hydroxymuconate semialdehyde <=> 2-Hydroxy-2,4-pentadienoate. 2-Hydroxy-2,4-pentadienoate + Formate <=> 2-Hydroxymuconate semialdehyde + H2O (R02604, EC 3.7.1.9). Catalysed by 2-hydroxymuconate-semialdehyde hydrolase: OCQ_07550.
* 2-Hydroxy-5-methyl-cis,cis-muconic semialdehyde <=> 2-Hydroxy-cis-hex-2,4-dienoate. 2-Hydroxy-5-methyl-cis,cis-muconic semialdehyde + H2O <=> Formate + 2-Hydroxy-cis-hex-2,4-dienoate (R05865, EC 3.7.1.9). Catalysed by 2-hydroxymuconate-semialdehyde hydrolase: OCQ_07550.
* OPC8-CoA <=> trans-2-Enoyl-OPC8-CoA. OPC8-CoA + FAD <=> trans-2-Enoyl-OPC8-CoA + FADH2 (R07888, EC 1.3.3.6). Catalysed by acyl-CoA oxidase: OCQ_19190.
* 3-Oxo-OPC8-CoA <=> OPC6-CoA. OPC6-CoA + Acetyl-CoA <=> CoA + 3-Oxo-OPC8-CoA (R07891, EC 2.3.1.16). Catalysed by acetyl-CoA acyltransferase: OCQ_05280, OCQ_05400, OCQ_16670, OCQ_07890, OCQ_11870, OCQ_36300, OCQ_41580.
* OPC6-CoA <=> trans-2-Enoyl-OPC6-CoA. OPC6-CoA + FAD <=> trans-2-Enoyl-OPC6-CoA + FADH2 (R07892, EC 1.3.3.6). Catalysed by acyl-CoA oxidase: OCQ_19190.
* 3-Oxo-OPC6-CoA <=> OPC4-CoA. OPC4-CoA + Acetyl-CoA <=> CoA + 3-Oxo-OPC6-CoA (R07895, EC 2.3.1.16). Catalysed by acetyl-CoA acyltransferase: OCQ_05280, OCQ_05400, OCQ_16670, OCQ_07890, OCQ_11870, OCQ_36300, OCQ_41580.
* OPC4-CoA <=> trans-2-Enoyl-OPC4-CoA. OPC4-CoA + FAD <=> trans-2-Enoyl-OPC4-CoA + FADH2 (R07896, EC 1.3.3.6). Catalysed by acyl-CoA oxidase: OCQ_19190.
* 3-Oxo-OPC4-CoA <=> (+)-7-Isojasmonic acid CoA. (+)-7-Isojasmonic acid CoA + Acetyl-CoA <=> CoA + 3-Oxo-OPC4-CoA (R07899, EC 2.3.1.16). Catalysed by acetyl-CoA acyltransferase: OCQ_05280, OCQ_05400, OCQ_16670, OCQ_07890, OCQ_11870, OCQ_36300, OCQ_41580.
* N-Acetyl-D-glucosaminyldiphosphodolichol <=> N,N'-Chitobiosyldiphosphodolichol. UDP-N-acetyl-D-glucosamine + N-Acetyl-D-glucosaminyldiphosphodolichol <=> UDP + N,N'-Chitobiosyldiphosphodolichol (R05970, EC 2.4.1.141). Catalysed by beta-1,4-N-acetylglucosaminyltransferase: OCQ_10240.
* (2S)-Ethylmalonyl-CoA <=> (2R)-Ethylmalonyl-CoA (R09979, EC 5.1.99.1). Catalysed by methylmalonyl-CoA/ethylmalonyl-CoA epimerase: OCQ_13740.
* 2-Oxoglutarate <=> L-Glutamate. L-Glutamate + NADP+ + H2O <=> 2-Oxoglutarate + Ammonia + NADPH + H+ (R00248, EC 1.4.1.13). Catalysed by glutamate synthase (NADPH) large chain: OCQ_01700; glutamate synthase (NADPH) small chain: OCQ_01710.
* D-Erythrose 4-phosphate + Glycerone phosphate <=> Sedoheptulose 1,7-bisphosphate. Sedoheptulose 1,7-bisphosphate <=> Glycerone phosphate + D-Erythrose 4-phosphate (R01829, EC 4.1.2.13). Catalysed by fructose-bisphosphate aldolase, class I: OCQ_52090; fructose-bisphosphate aldolase, class II: OCQ_47970.
* 5'-Methylthioadenosine <=> S-Methyl-5-thio-D-ribose 1-phosphate. 5'-Methylthioadenosine + Orthophosphate <=> Adenine + S-Methyl-5-thio-D-ribose 1-phosphate (R01402, EC 2.4.2.28). Catalysed by 5'-methylthioadenosine phosphorylase: OCQ_46080; purine-nucleoside/S-methyl-5'-thioadenosine phosphorylase / adenosine deaminase: OCQ_21980.

Name of this pathway: Metabolic pathways - Mycobacterium paraintracellulare
KEGG pathway mir01100
